blankName (saracardoso/Metabolic_Models): Ascorbate and aldarate metabolism
Organism: Homo sapiens
11 reactions and 8 genes.

- hydroxide + monodehydroascorbate -> dehydroascorbic acid + H2O in the cytosol. MAR06393, no gene assigned. PMID 11160563.
- dehydroascorbic acid + H+ + NADPH -> ascorbate + NADP+ in the cytosol. MAR06396, encoded by GLRX2 or GLRX. MetaNetX MNXR97152. Closed in the default model.
- ascorbate + lipoic acid -> dehydroascorbic acid + dihydrolipoate in the cytosol. MAR06394 (EC 1.8.5.-), no gene assigned. PMID 11160563. MetaNetX MNXR103756. Closed in the default model.
- dehydroascorbic acid + 2 GSH -> ascorbate + GSSG in the cytosol. MAR08620, no gene assigned. KEGG R01108; MetaNetX MNXR100442.
- ascorbate + 2 H+ + 2 O2- -> dehydroascorbic acid + 2 H2O2 in the cytosol. MAR08619, no gene assigned. MetaNetX MNXR96044. Closed in the default model.
- dehydroascorbic acid + H2O -> 2,3-diketo-L-gulonate in the cytosol. MAR08621, no gene assigned. KEGG R04785; MetaNetX MNXR97151. Closed in the default model.
- 2,3-diketo-L-gulonate + H2O2 -> 2 H+ + oxalate + threonate in the cytosol. MAR08624, no gene assigned. MetaNetX MNXR97691. Closed in the default model.
- D-glucurono-6,3-lactone + H2O -> glucuronate + H+ in the endoplasmic reticulum. MAR08345, no gene assigned. MetaNetX MNXR105169. Closed in the default model.
- H2O + L-gulono-1,4-lactone -> H+ + L-gulonate in the endoplasmic reticulum. MAR08346, encoded by RGN. Rhea 42519, 42516; KEGG R02933; MetaNetX MNXR100250. Closed in the default model.
- D-glucurono-6,3-lactone + H+ + NADPH -> L-gulono-1,4-lactone + NADP+ in the cytosol. MAR08348, no gene assigned. MetaNetX MNXR100269. Closed in the default model.
- D-glucurono-6,3-lactone + 2 H2O + NAD+ -> D-glucarate + 3 H+ + NADH in the cytosol. MAR08349 (EC 1.2.1.3), encoded by ALDH3A2 or ALDH2 or ALDH1B1 or ALDH9A1 or ALDH7A1. KEGG R02957; MetaNetX MNXR100148, MNXR95753. Closed in the default model.